One subsystem of Phenylobacterium-zucineum (paromita98/RECONSTRUCTION-OF-GENOME-SCALE-METABOLIC-MODEL), a genome-scale metabolic model of Phenylobacterium zucineum: 3 reactions.

1. N-Acetylneuraminate pyruvate-lyase (N-acetyl-D-mannosamine-forming), EC 4.1.3.3
   Neu5Ac <=> Pyruvate + N-Acetyl-D-mannosamine  (cytosol)

2. N-Acetylneuraminate pyruvate-lyase (N-acetyl-D-mannosamine-forming), EC 4.1.3.3
   5-acetamido-3,5-dideoxy-D-glycero-alpha-D-galacto-non-2-ulopyranosonate <=> Pyruvate + N-Acetyl-D-mannosamine  (cytosol)

3. N-Acetylneuraminate pyruvate-lyase (N-acetyl-D-mannosamine-forming), EC 4.1.3.3
   5-acetamido-3,5-dideoxy-D-glycero-beta-D-galacto-non-2-ulopyranosonate <=> Pyruvate + N-Acetyl-D-mannosamine  (cytosol)

Subsystem: N-acetylneuraminate and N-acetylmannosamine degradation I